One subsystem of 382_genome (pavan-kumar-s/community_modelling), a genome-scale metabolic model of an organism or community that the file does not name: 15 reactions and 6 genes.

reaction | equation | compartment | EC | gene rule | PMID
Adenosine:phosphate alpha-D-ribosyltransferase | Phosphate + Adenosine <-> Adenine + Ribose 1-phosphate | cytosol | 2.4.2.1 | NODE_1_1055283_1054453 or NODE_1_1249800_1249072 | -
AMP:diphosphate phospho-D-ribosyltransferase | Adenine + PRPP -> PPi + H+ + AMP | cytosol | 2.4.2.7 | NODE_1_3780483_3781031 or NODE_1_3432082_3432615 | -
Deoxyadenosine:orthophosphate ribosyltransferase | Phosphate + Deoxyadenosine <-> Adenine + deoxyribose-1-phosphate | cytosol | 2.4.2.1 | NODE_1_1055283_1054453 or NODE_1_1249800_1249072 | -
Deoxyguanosine:orthophosphate ribosyltransferase | Phosphate + Deoxyguanosine <-> Guanine + deoxyribose-1-phosphate | cytosol | 2.4.2.1 | NODE_1_1055283_1054453 or NODE_1_1249800_1249072 or NODE_1_3261515_3262711 | -
GMP:diphosphate 5-phospho-alpha-D-ribosyltransferase | PRPP + Guanine -> PPi + H+ + GMP | cytosol | 2.4.2.7 | NODE_1_3780483_3781031 or NODE_1_3432082_3432615 or NODE_1_3579147_3579602 | -
guanosine:phosphate alpha-D-ribosyltransferase | Phosphate + Guanosine <-> Ribose 1-phosphate + Guanine | cytosol | 2.4.2.1 | NODE_1_1055283_1054453 or NODE_1_1249800_1249072 | -
inosine:phosphate alpha-D-ribosyltransferase | Phosphate + Inosine <-> Ribose 1-phosphate + HYXN | cytosol | 2.4.2.1 | NODE_1_1055283_1054453 or NODE_1_1249800_1249072 | -
Deoxyinosine:orthophosphate ribosyltransferase | Phosphate + Deoxyinosine <-> HYXN + deoxyribose-1-phosphate | cytosol | 2.4.2.1 | NODE_1_1055283_1054453 or NODE_1_1249800_1249072 or NODE_1_3261515_3262711 | -
deoxyuridine:orthophosphate 2-deoxy-D-ribosyltransferase | Phosphate + Deoxyuridine <-> Uracil + deoxyribose-1-phosphate | cytosol | 2.4.2.1 | NODE_1_1055283_1054453 or NODE_1_1249800_1249072 or NODE_1_3261515_3262711 | -
purine-nucleoside:phosphate ribosyltransferase | Phosphate + Nebularine <-> Ribose 1-phosphate + Purine | cytosol | 2.4.2.1 | NODE_1_1055283_1054453 or NODE_1_1249800_1249072 | -
N-Ribosylnicotinamide:orthophosphate ribosyltransferase | Phosphate + N-Ribosylnicotinamide -> H+ + Nicotinamide + Ribose 1-phosphate | cytosol | 2.4.2.1 | NODE_1_1055283_1054453 or NODE_1_1249800_1249072 | -
Nicotinate D-ribonucleoside:orthophosphate ribosyltransferase | Phosphate + Nicotinate D-ribonucleoside -> H+ + Ribose 1-phosphate + Niacin | cytosol | 2.4.2.1 | NODE_1_1055283_1054453 or NODE_1_1249800_1249072 | -
Xanthosine:orthophosphate ribosyltransferase | Phosphate + Xanthosine -> Ribose 1-phosphate + XAN | cytosol | 2.4.2.1 | NODE_1_1055283_1054453 or NODE_1_1249800_1249072 | -
1-(5'-Phosphoribosyl)-5-amino-4-imidazolecarboxamide:pyrophosphate phosphoribosyltransferase | PRPP + 5-Amino-4-imidazolecarboxyamide -> PPi + H+ + AICAR | cytosol | 2.4.2.7 | NODE_1_3780483_3781031 | -
adenine phosphoribosyltransferase | PPi + H+ + AICAR <-> PRPP + C04051 | cytosol | 2.4.2.7 | NODE_1_3780483_3781031 | -

Genes: NODE_1_3780483_3781031, NODE_1_3432082_3432615, NODE_1_3579147_3579602, NODE_1_1055283_1054453, NODE_1_1249800_1249072, NODE_1_3261515_3262711

Subsystem: adenine and adenosine salvage I